Path2Models BMID000000141982: Ether lipid metabolism
Organism: Wolinella succinogenes (strain ATCC 29543 / DSM 1740 / LMG 7466 / NCTC 11488 / FDC 602W)
4 reactions and 1 gene.
The model assigns no subsystems; reactions are grouped by the KEGG pathway of their KEGG reaction, so a group may be only a fragment of its pathway. Arrows are two-way because the pipeline did not curate directions.

reaction | equation | compartment | EC | gene rule | PMID
MNXR47457_i: Plasmanylcholine 2-acylhydrolase | 1-alkyl-sn-glycero-3-phosphocholine + fatty acid anion ⇌ 2-acyl-1-alkyl-sn-glycero-3-phosphocholine + H2O | intracellular | 3.1.1.4 | WS0018 | -
MNXR7814_i: Acyl-CoA:1-alkyl-sn-glycero-3-phosphocholine O-acyltransferase | 1-alkyl-sn-glycero-3-phosphocholine + acyl-CoA ⇌ CoA + 2-acyl-1-alkyl-sn-glycero-3-phosphocholine | intracellular | 2.3.1.23, 2.3.1.63 | WS0018 | -
MNXR36416_i: Plasmenylethanolamine 2-acylhydrolase | 1-(alk-1-enyl)-sn-glycero-3-phosphoethanolamine + fatty acid anion ⇌ 1-(alk-1-enyl)-2-acyl-sn-glycero-3-phosphoethanolamine + H2O | intracellular | 3.1.1.4 | WS0018 | -
MNXR26371_i: Acyl-CoA:1-alkenylglycerophosphoethanolamine O-acyltransferase | CoA + 1-(alk-1-enyl)-2-acyl-sn-glycero-3-phosphoethanolamine ⇌ acyl-CoA + 1-(alk-1-enyl)-sn-glycero-3-phosphoethanolamine | intracellular | 2.3.1.121 | WS0018 | -